Cardiolipin Biosynthesis CL(i-16:0/i-16:0/18:0/20:0) (PW546081)

Organism: Mus musculus
Category: Metabolic
Propagated by homology from PW466626

Reactions among these elements:
1. Dihydroxyacetone phosphate + NADH => Glycerol 3-phosphate + NAD; enzyme: Glycerol-3-phosphate dehydrogenase [NAD(+)], cytoplasmic (Gpd1)

Proteins:
Glycerol-3-phosphate dehydrogenase [NAD(+)], cytoplasmic (Gpd1, P13707); Glycerol-3-phosphate dehydrogenase [NAD(+)], cytoplasmic (Gpd1, Q5DTS5); 1-Acyl-sn-glycerol-3-phosphate acyltransferase epsilon (Agpat5, Q9D1E8); 1-acyl-sn-glycerol-3-phosphate acyltransferase epsilon (Agpat5, Q8CGN6); Phosphatidate cytidylyltransferase 2 (Cds2, Q99L43); Phosphatidate cytidylyltransferase 2 (Cds2, Q6NSU1); CDP-diacylglycerol--glycerol-3-phosphate 3-phosphatidyltransferase, mitochondrial (Pgs1, Q8BHF7); CDP-diacylglycerol--glycerol-3-phosphate 3-phosphatidyltransferase, mitochondrial (Pgs1, Q8R4R7); Phosphatidylglycerophosphatase and protein-tyrosine phosphatase 1 (Ptpmt1, Q66GT5); Phosphatidylglycerophosphatase and protein-tyrosine phosphatase 1 (Ptpmt1, Q9D622); Glycerol-3-phosphate acyltransferase; Cardiolipin synthase

Genes in the diagram:
Gpam, Crls1

Metabolites:
CDP-DG(18:0/20:0); CDP-DG(i-16:0/i-16:0); Coenzyme A; Cytidine monophosphate; Cytidine triphosphate; Dihydroxyacetone phosphate; Glycerol 3-phosphate; Hydrogen Ion; Isohexadecanoyl-CoA; NAD; NADH; PG(16:0/16:0); Phosphate; Pyrophosphate; Water

Description:
Cardiolipin (CL) is an important component of the inner mitochondrial membrane where it constitutes about 20% of the total lipid composition. It is essential for the optimal function of numerous enzymes that are involved in mitochondrial energy metabolism (Wikipedia). Cardiolipin biosynthesis occurs mainly in the mitochondria, but there also exists an alternative synthesis route for CDP-diacylglycerol that takes place in the endoplasmic reticulum. This second route may supplement this pathway. All membrane-localized enzymes are coloured dark green in the image. First, dihydroxyacetone phosphate (or glycerone phosphate) from glycolysis is used by the cytosolic enzyme glycerol-3-phosphate dehydrogenase [NAD(+)] to synthesize sn-glycerol 3-phosphate. Second, the mitochondrial outer membrane enzyme glycerol-3-phosphate acyltransferase esterifies an acyl-group to the sn-1 position of sn-glycerol 3-phosphate to form 1-acyl-sn-glycerol 3-phosphate (lysophosphatidic acid or LPA). Third, the enzyme 1-acyl-sn-glycerol-3-phosphate acyltransferase converts LPA into phosphatidic acid (PA or 1,2-diacyl-sn-glycerol 3-phosphate) by esterifying an acyl-group to the sn-2 position of the glycerol backbone. PA is then transferred to the inner mitochondrial membrane to continue cardiolipin synthesis. Fourth, magnesium-dependent phosphatidate cytidylyltransferase catalyzes the conversion of PA into CDP-diacylglycerol. Fifth, CDP-diacylglycerol--glycerol-3-phosphate 3-phosphatidyltransferase synthesizes phosphatidylglycerophosphate (PGP). Sixth, phosphatidylglycerophosphatase and protein-tyrosine phosphatase dephosphorylates PGP to form phosphatidylglycerol (PG). Last, cardiolipin synthase catalyzes the synthesis of cardiolipin by transferring a phosphatidyl group from a second CDP-diacylglycerol to PG. It requires a divalent metal cation cofactor.